Lactobacillus crispatus FB077-07 (Tjmoutinho/Lactobacillus): Amino sugar and nucleotide sugar metabolism
Organism: Lactobacillus crispatus
14 reactions and 13 genes.
The model file names no subsystems; reactions are grouped by the subsystem or pathway that their identifiers have in BiGG, VMH, KEGG or MetaCyc, so a group may be only a fragment of its pathway.

reaction | equation | compartment | EC | gene rule | PMID
rxn01322_c: N-Acetylneuraminate pyruvate-lyase (N-acetyl-D-mannosamine-forming) | Neu5Ac <-> Pyruvate + N-Acetyl-D-mannosamine | cytosol | 2.7.1.59, 4.1.3.3, 4.2.1.66 | 883092_._3_._peg_._677 or 883092_._3_._peg_._677 | -
rxn02975_c: CDP-3,6-dideoxy-D-glucose 2-epimerase | CDPparatose <-> CDPtyvelose | cytosol | 5.1.3.10 | 883092_._3_._peg_._1203 | -
rxn01484_c: N-Acetyl-D-glucosamine-6-phosphate amidohydrolase | H2O + N-Acetyl-D-glucosamine 6-phosphate <-> Acetate + D-Glucosamine phosphate | cytosol | 3.5.1.25 | 883092_._3_._peg_._67 or 883092_._3_._peg_._686 | -
rxn00552_c: D-glucosamine-6-phosphate aminohydrolase (ketol isomerizing) | H2O + D-Glucosamine phosphate -> NH3 + D-fructose-6-phosphate | cytosol | 3.5.99.6 | 883092_._3_._peg_._2054 | -
rxn01485_c: D-Glucosamine 1-phosphate 1,6-phosphomutase | D-Glucosamine1-phosphate <-> D-Glucosamine phosphate | cytosol | 5.4.2.10 | 883092_._3_._peg_._1106 | -
rxn01506_c: N-Acetyl-D-glucosamine 6-phosphate 2-epimerase | N-Acetyl-D-glucosamine 6-phosphate <-> N-Acetylmannosamine 6-phosphate | cytosol | 5.1.3.9 | 883092_._3_._peg_._684 | -
rxn02285_c: UDP-N-acetylmuramate:NADP+ oxidoreductase | NADP + UDP-MurNAc <-> NADPH + H+ + UDP-N-acetylglucosamine enolpyruvate | cytosol | 1.1.1.158, 1.3.1.98 | 883092_._3_._peg_._1113 | -
rxn00461_c: Phosphoenolpyruvate:UDP-N-acetyl-D-glucosamine 1-carboxyvinyl-transferase | UDP-N-acetylglucosamine + Phosphoenolpyruvate <-> Phosphate + UDP-N-acetylglucosamine enolpyruvate | cytosol | 2.5.1.7 | 883092_._3_._peg_._170 | -
rxn03638_c: Acetyl-CoA:D-glucosamine-1-phosphate N-acetyltransferase | Acetyl-CoA + D-Glucosamine1-phosphate -> CoA + H+ + N-Acetyl-D-glucosamine1-phosphate | cytosol | 2.3.1.157 | 883092_._3_._peg_._159 and 883092_._3_._peg_._159 | -
rxn00293_c: UTP:N-acetyl-alpha-D-glucosamine-1-phosphate uridylyltransferase | UTP + N-Acetyl-D-glucosamine1-phosphate <-> PPi + UDP-N-acetylglucosamine | cytosol | 2.7.7.23 | 883092_._3_._peg_._159 and 883092_._3_._peg_._159 | -
rxn00292_c: UDP-N-acetyl-D-glucosamine 2-epimerase | H2O + UDP-N-acetylglucosamine -> UDP + N-Acetyl-D-mannosamine | cytosol | 3.2.1.183, 5.1.3.14 | 883092_._3_._peg_._1203 | -
rxn00295_c: UDP-N-acetyl-D-glucosamine 4-epimerase | UDP-N-acetylglucosamine <-> UDP-N-acetyl-D-galactosamine | cytosol | 5.1.3.2, 5.1.3.7 | 883092_._3_._peg_._1969 | -
rxn00297_c: UDP-N-acetyl-D-glucosamine 2-epimerase | UDP-N-acetylglucosamine <-> UDP-N-acetyl-D-mannosamine | cytosol | 5.1.3.14 | 883092_._3_._peg_._1203 | -
rxn01455_c: ATP:D-galacturonate 1-phosphotransferase | ATP + D-Galacturonate <-> ADP + H+ + D-Galacturonate 1-phosphate | cytosol | 2.7.1.44 | 883092_._3_._peg_._1247 or 883092_._3_._peg_._1248 | -